GCA_014931415.1 (dienerlab/2026_strain_course): sucrose degradation III (sucrose invertase)
Organism: an organism or community that the file does not name
47 reactions and 3 genes.

1. sucrose glucohydrolase, EC 3.2.1.26, 3.2.1.48
   H2O + Sucrose → D-Glucose + D-Fructose  (cytosol)
   Genes: CP063121_1_1558
   KEGG R00801, R06087; MetaNetX MNXR104638

2. ATP:D-glucose 6-phosphotransferase, EC 2.7.1.1, 2.7.1.2
   D-Glucose + ATP → H+ + ADP + D-glucose-6-phosphate  (cytosol)
   KEGG R00299; MetaNetX MNXR100612

3. D-glucose-6-phosphate aldose-ketose-isomerase, EC 5.3.1.9
   D-glucose-6-phosphate ⇌ D-fructose-6-phosphate  (cytosol)
   Genes: CP063121_1_1560
   KEGG R00771; MetaNetX MNXR106678

4. beta-D-Glucose 6-phosphate ketol-isomerase, EC 5.3.1.9
   beta-D-Glucose 6-phosphate ⇌ D-fructose-6-phosphate  (cytosol)
   Genes: CP063121_1_1560

5. alpha-D-Glucose 6-phosphate ketol-isomerase, EC 5.3.1.9
   D-glucose-6-phosphate ⇌ beta-D-Glucose 6-phosphate  (cytosol)
   Genes: CP063121_1_1560

6. ITP:D-glucose 6-phosphotransferase, EC 2.7.1.1, 2.7.1.2
   D-Glucose + ITP → H+ + D-glucose-6-phosphate + IDP  (cytosol)
   KEGG R00725; MetaNetX MNXR105324

7. dATP:D-glucose 6-phosphotransferase, EC 2.7.1.1, 2.7.1.2
   D-Glucose + dATP → H+ + D-glucose-6-phosphate + dADP  (cytosol)
   KEGG R01139; MetaNetX MNXR105325

8. ATP:D-fructose 6-phosphotransferase, EC 2.7.1.4
   ATP + D-Fructose → H+ + ADP + D-fructose-6-phosphate  (cytosol)
   Genes: CP063121_1_1557
   KEGG R00760; MetaNetX MNXR106668

9. ITP:D-fructose 6-phosphotransferase, EC 2.7.1.1, 2.7.1.2
   ITP + D-Fructose → H+ + IDP + D-fructose-6-phosphate  (cytosol)
   KEGG R00876; MetaNetX MNXR106729

10. dATP:D-fructose 6-phosphotransferase, EC 2.7.1.1, 2.7.1.2
   D-Fructose + dATP → H+ + D-fructose-6-phosphate + dADP  (cytosol)
   KEGG R01140; MetaNetX MNXR106836

11. ATP:D-fructose 6-phosphotransferase, EC 2.7.1.4
   ATP + D-Fructose → H+ + ADP + 6-O-phosphonato-beta-D-fructofuranose  (cytosol)
   Genes: CP063121_1_1557

12. alpha-D-Glucose 6-phosphate ketol-isomerase, EC 5.3.1.9
   6-O-phosphonato-alpha-D-glucopyranose ⇌ 6-O-phosphonato-beta-D-fructofuranose  (cytosol)
   Genes: CP063121_1_1560

13. ITP:D-fructose 6-phosphotransferase, EC 2.7.1.1, 2.7.1.2
   ITP + D-Fructose → H+ + IDP + 6-O-phosphonato-beta-D-fructofuranose  (cytosol)

14. dATP:D-fructose 6-phosphotransferase, EC 2.7.1.1, 2.7.1.2
   D-Fructose + dATP → H+ + dADP + 6-O-phosphonato-beta-D-fructofuranose  (cytosol)

15. ATP:D-mannose 6-phosphotransferase, EC 2.7.1.7
   ATP + D-Mannose → H+ + ADP + D-mannose-6-phosphate  (cytosol)
   KEGG R01326; MetaNetX MNXR95795

16. ITP:D-mannose 6-phosphotransferase, EC 2.7.1.1, 2.7.1.2
   ITP + D-Mannose → H+ + IDP + D-mannose-6-phosphate  (cytosol)
   KEGG R01327; MetaNetX MNXR105328

17. dATP:D-mannose 6-phosphotransferase, EC 2.7.1.1, 2.7.1.2
   dATP + D-Mannose → H+ + D-mannose-6-phosphate + dADP  (cytosol)
   KEGG R01330; MetaNetX MNXR105329

18. ATP:beta-D-glucose 6-phosphotransferase, EC 2.7.1.1, 2.7.1.2
   ATP + beta-D-Glucose → H+ + ADP + beta-D-Glucose 6-phosphate  (cytosol)
   KEGG R01600; MetaNetX MNXR107081

19. ATP:D-glucosamine 6-phosphotransferase, EC 2.7.1.1, 2.7.1.2
   ATP + GLUM → H+ + ADP + D-Glucosamine phosphate  (cytosol)
   KEGG R01961; MetaNetX MNXR100613

20. ITP:D-glucosamine 6-phosphotransferase, EC 2.7.1.1, 2.7.1.2
   ITP + GLUM → H+ + IDP + D-Glucosamine phosphate  (cytosol)
   KEGG R01964; MetaNetX MNXR105330

21. dATP:D-glucosamine 6-phosphotransferase, EC 2.7.1.1, 2.7.1.2
   dATP + GLUM → H+ + D-Glucosamine phosphate + dADP  (cytosol)
   KEGG R01965; MetaNetX MNXR105331

22. Raffinose fructohydrolase, EC 3.2.1.26, 3.2.1.48
   H2O + Melitose → D-Fructose + Melibiose  (cytosol)
   Genes: CP063121_1_1558
   KEGG R02410, R06100; MetaNetX MNXR103420

23. ATP:D-hexose 6-phosphotransferase, EC 2.7.1.1, 2.7.1.2
   ATP + D-Hexose → ADP + D-Hexose 6-phosphate  (cytosol)
   KEGG R02848; MetaNetX MNXR107773

24. ITP:D-hexose 6-phosphotransferase, EC 2.7.1.1, 2.7.1.2
   ITP + D-Hexose → IDP + D-Hexose 6-phosphate  (cytosol)
   KEGG R02849; MetaNetX MNXR107774

25. dATP:D-hexose 6-phosphotransferase, EC 2.7.1.1, 2.7.1.2
   dATP + D-Hexose → dADP + D-Hexose 6-phosphate  (cytosol)
   KEGG R02850; MetaNetX MNXR107775

26. ATP:D-hexose 6-phosphotransferase, EC 2.7.1.1, 2.7.1.2
   ATP + Sorbitol → H+ + ADP + Sorbitol 6-phosphate  (cytosol)
   KEGG R02865; MetaNetX MNXR107786

27. ITP:D-hexose 6-phosphotransferase, EC 2.7.1.1, 2.7.1.2
   ITP + Sorbitol → H+ + IDP + Sorbitol 6-phosphate  (cytosol)
   KEGG R02867; MetaNetX MNXR107788

28. dATP:D-hexose 6-phosphotransferase, EC 2.7.1.1, 2.7.1.2
   dATP + Sorbitol → H+ + dADP + Sorbitol 6-phosphate  (cytosol)
   KEGG R02868; MetaNetX MNXR107789

29. Stachyose fructohydrolase, EC 3.2.1.26, 3.2.1.48
   H2O + Stachyose → D-Fructose + Manninotriose  (cytosol)
   Genes: CP063121_1_1558
   KEGG R03635, R06101; MetaNetX MNXR108314

30. Sucrose 6-phosphate fructohydrolase, EC 3.2.1.26, 3.2.1.48
   H2O + 6-Phosphosucrose → D-glucose-6-phosphate + D-Fructose  (cytosol)
   Genes: CP063121_1_1558
   KEGG R03921; MetaNetX MNXR99590

31. ITP:D-glucose 6-phosphotransferase, EC 2.7.1.1, 2.7.1.2
   ITP + beta-D-Glucose → H+ + IDP + beta-D-Glucose 6-phosphate  (cytosol)

32. sucrose alpha-glucohydrolase, EC 3.2.1.26, 3.2.1.48
   H2O + Sucrose → ALPHA-D-GLUCOSE + FRUCTOSE  (cytosol)
   Genes: CP063121_1_1558

33. ITP:D-glucose 6-phosphotransferase, EC 2.7.1.1, 2.7.1.2
   ITP + ALPHA-D-GLUCOSE → H+ + IDP + 6-O-phosphonato-alpha-D-glucopyranose  (cytosol)

34. dATP:D-glucose 6-phosphotransferase, EC 2.7.1.1, 2.7.1.2
   dATP + ALPHA-D-GLUCOSE → H+ + dADP + 6-O-phosphonato-alpha-D-glucopyranose  (cytosol)

35. ATP:alpha-D-glucose 6-phosphotransferase, EC 2.7.1.1, 2.7.1.2
   ATP + ALPHA-D-GLUCOSE → H+ + ADP + 6-O-phosphonato-alpha-D-glucopyranose  (cytosol)

36. ATP:D-fructose 6-phosphotransferase, EC 2.7.1.4
   ATP + FRUCTOSE → H+ + ADP + 6-O-phosphonato-beta-D-fructofuranose  (cytosol)
   Genes: CP063121_1_1557

37. dATP:D-glucose 6-phosphotransferase, EC 2.7.1.1, 2.7.1.2
   dATP + beta-D-Glucose → H+ + dADP + beta-D-Glucose 6-phosphate  (cytosol)

38. ATP:D-mannose 6-phosphotransferase, EC 2.7.1.1, 2.7.1.2
   ATP + ALPHA-D-MANNOSE → H+ + ADP + D-mannose-6-phosphate  (cytosol)

39. ATP:D-mannose 6-phosphotransferase, EC 2.7.1.1, 2.7.1.2
   ATP + beta-D-Mannose → H+ + ADP + D-mannose-6-phosphate  (cytosol)

40. ITP:D-mannose 6-phosphotransferase, EC 2.7.1.1, 2.7.1.2
   ITP + ALPHA-D-MANNOSE → H+ + IDP + D-mannose-6-phosphate  (cytosol)

41. ITP:D-mannose 6-phosphotransferase, EC 2.7.1.1, 2.7.1.2
   ITP + beta-D-Mannose → H+ + IDP + D-mannose-6-phosphate  (cytosol)

42. dATP:D-mannose 6-phosphotransferase, EC 2.7.1.1, 2.7.1.2
   dATP + ALPHA-D-MANNOSE → H+ + D-mannose-6-phosphate + dADP  (cytosol)

43. dATP:D-mannose 6-phosphotransferase, EC 2.7.1.1, 2.7.1.2
   dATP + beta-D-Mannose → H+ + D-mannose-6-phosphate + dADP  (cytosol)

44. ATP:D-glucosamine 6-phosphotransferase, EC 2.7.1.1, 2.7.1.2
   ATP + beta-D-Glucosamine → H+ + ADP + D-Glucosamine phosphate  (cytosol)

45. ITP:D-glucosamine 6-phosphotransferase, EC 2.7.1.1, 2.7.1.2
   ITP + beta-D-Glucosamine → H+ + IDP + D-Glucosamine phosphate  (cytosol)

46. dATP:D-glucosamine 6-phosphotransferase, EC 2.7.1.1, 2.7.1.2
   dATP + beta-D-Glucosamine → H+ + D-Glucosamine phosphate + dADP  (cytosol)

47. R06102, EC 3.2.1.26, 3.2.1.48
   H2O + 6-Phosphosucrose → 6-O-phosphonato-alpha-D-glucopyranose + FRUCTOSE  (cytosol)
   Genes: CP063121_1_1558